One subsystem of Skeletal Muscle ['T1(81398)'] (ACabbia/tissueModels-distance), a genome-scale metabolic model of an organism or community that the file does not name: 14 reactions and 11 genes.
The model file names no subsystems; reactions are grouped by the subsystem or pathway that their identifiers have in BiGG, VMH, KEGG or MetaCyc, so a group may be only a fragment of its pathway.

- 4-ammoniobutanal + H2O + NAD(1-) -> gamma-aminobutyric acid + 2 H+ + NADH(2-) in the cytoplasm. Aminobutyraldehyde dehydrogenase (EC 1.2.1.-, 1.2.1.19, 1.2.1.3), encoded by HGNC:412.
- S-adenosyl-L-methionine + H+ -> S-adenosylmethioninaminium + CO2 in the cytoplasm. adenosylmethionine decarboxylase (EC 4.1.1.50), encoded by HGNC:457.
- S-adenosylmethioninaminium + 1,4-butanediammonium -> 5'-S-methyl-5'-thioadenosine + H+ + spermidine(3+) in the cytoplasm. spermidine synthase (EC 2.5.1.16), encoded by HGNC:11296.
- L-argininium(1+) + H+ -> agmatinium(2+) + CO2 in the mitochondrion. arginine decarboxylase (m) (EC 4.1.1.19), encoded by HGNC:29957.
- agmatinium(2+) + H2O -> 1,4-butanediammonium + Urea in the mitochondrion. agmatinase (m) (EC 3.5.3.11), encoded by HGNC:18407.
- L-aspartate(1-) + ATP(4-) + L-citrulline -> AMP(2-) + (N(omega)-L-arginino)succinate(1-) + H+ + diphosphate(3-) in the cytoplasm. argininosuccinate synthase (EC 6.3.4.5), encoded by HGNC:758.
- (N(omega)-L-arginino)succinate(1-) <-> L-argininium(1+) + fumarate(2-) in the cytoplasm. argininosuccinate lyase (EC 4.3.2.1), encoded by HGNC:746.
- H+ + ornithine -> CO2 + 1,4-butanediammonium in the cytoplasm. Ornithine Decarboxylase (EC 4.1.1.17), encoded by HGNC:8109.
- (3R,5S)-1-pyrroline-3-hydroxy-5-carboxylic acid + 2 H2O + NAD(1-) -> erythro-4-hydroxy-L-glutamate(1-) + H+ + NADH(2-) in the mitochondrion. L-1-pyrroline-3-hydroxy-5-carboxylate dehydrogenase (EC 1.2.1.88, 1.5.1, 1.5.1.12), encoded by HGNC:406.
- erythro-4-hydroxy-L-glutamate(1-) + oxaloacetate(2-) -> 4-hydroxy-2-oxoglutarate(2-) + L-aspartate(1-) in the mitochondrion. L-erythro-4-Hydroxyglutamate:2-oxoglutarate aminotransferase 2, mitochondrial, encoded by HGNC:4433.
- 4-hydroxy-2-oxoglutarate(2-) <-> glyoxylate + pyruvate in the mitochondrion. 2-dehydro-3-deoxy-phosphogluconate aldolase, mitochondrial (EC 4.1.3.16, 4.1.3.42), no gene assigned.
- 2-oxoglutarate(2-) + erythro-4-hydroxy-L-glutamate(1-) -> 4-hydroxy-2-oxoglutarate(2-) + L-glutamate(1-) in the mitochondrion. L-erythro-4-Hydroxyglutamate:2-oxoglutarate aminotransferase, mitochondrial (EC 2.6.1.23), encoded by HGNC:4433.
- 1-pyrroline-5-carboxylate + 2 H+ + NADPH(4-) -> NADP(3-) + L-proline in the mitochondrion. pyrroline-5-carboxylate reductase (m) (EC 1.5.1.2), encoded by HGNC:9721.
- (3R,5S)-1-pyrroline-3-hydroxy-5-carboxylic acid + 2 H2O + NADP(3-) -> erythro-4-hydroxy-L-glutamate(1-) + H+ + NADPH(4-) in the mitochondrion. L-1-Pyrroline-3-hydroxy-5-carboxylate:NADP+ oxidoreductase Arginine and proline metabolism EC:1.5.1.12 (EC 1.2.1.88), encoded by HGNC:406.

Subsystem: Arginine and proline metabolism